Cell Envelope Biosynthesis in Peptoniphilus senegalensis JC140 type strain JC140
Subsystem of EMBL GEMs Peptoniphilus senegalensis JC140 type strain JC140, a genome-scale metabolic model of Peptoniphilus senegalensis JC140 type strain JC140. It holds 44 reactions and 18 genes.
The model file names no subsystems; reactions are grouped by the subsystem or pathway that their identifiers have in BiGG, VMH, KEGG or MetaCyc, so a group may be only a fragment of its pathway.

reaction | equation | compartment | EC | gene rule | PMID
3-hydroxyacyl-[acyl-carrier-protein] dehydratase (n-C8:0) | (R)-3-Hydroxyoctanoyl-[acyl-carrier protein] => H2O + Trans-Oct-2-enoyl-[acyl-carrier protein] | cytosol | 4.2.1.59 | - | -
Enoyl-[acyl-carrier-protein] reductase (NADH) (n-C8:0) | H+ + Nicotinamide adenine dinucleotide - reduced + Trans-Oct-2-enoyl-[acyl-carrier protein] => Nicotinamide adenine dinucleotide + Octanoyl-ACP (n-C8:0ACP) | cytosol | 2.3.1.- | WP_019108450.1 | -
Fatty-acyl-ACP hydrolase | H2O + Octanoyl-ACP (n-C8:0ACP) => Acyl carrier protein + H+ + Octanoate (n-C8:0) | cytosol | 3.1.2.21 | - | -
Acyl-[acyl-carrier-protein] synthetase (n-C14:0) | Acyl carrier protein + ATP + Tetradecanoate (n-C14:0) => AMP + Myristoyl-ACP (n-C14:0ACP) + Diphosphate | cytosol | 6.2.1.20 | - | -
Acyl-[acyl-carrier-protein] synthetase  (n-C16:0) | Acyl carrier protein + ATP + Hexadecanoate (n-C16:0) => AMP + Palmitoyl-ACP (n-C16:0ACP) + Diphosphate | cytosol | 6.2.1.20 | - | -
Acyl-[acyl-carrier-protein] synthetase  (n-C16:1) | Acyl carrier protein + ATP + Hexadecenoate (n-C16:1) => AMP + Cis-hexadec-9-enoyl-[acyl-carrier protein] (n-C16:1) + Diphosphate | cytosol | - | - | -
Acyl-[acyl-carrier-protein] synthetase  (n-C18:1) | Acyl carrier protein + ATP + Octadecenoate (n-C18:1) => AMP + Cis-octadec-11-enoyl-[acyl-carrier protein] (n-C18:1) + Diphosphate | cytosol | - | - | -
Acyl-[acyl-carrier-protein] synthetase  (n-C18:0) | Acyl carrier protein + ATP + Octadecanoate (n-C18:0) => AMP + Octadecanoyl-ACP (n-C18:0ACP) + Diphosphate | cytosol | 6.2.1.20 | - | -
D-alanine-D-alanine ligase (reversible) | 2 D-Alanine + ATP <=> ADP + D-Alanyl-D-alanine + H+ + Phosphate | cytosol | 6.3.2.4 | WP_019107871.1 | -
UDP-N-acetylmuramoyl-L-alanyl-D-glutamyl-meso-2,6-diaminopimeloyl-D-alanyl-D-alanine synthetase | D-Alanyl-D-alanine + ATP + UDP-N-acetylmuramoyl-L-alanyl-D-gamma-glutamyl-meso-2,6-diaminopimelate => ADP + H+ + Phosphate + UDP-N-acetylmuramoyl-L-alanyl-D-glutamyl-meso-2,6-diaminopimeloyl-D-alanyl-D-alanine | cytosol | 6.3.2.10 | WP_019107872.1 | -
Phospho-N-acetylmuramoyl-pentapeptide-transferase (meso-2,6-diaminopimelate) | Undecaprenyl phosphate + UDP-N-acetylmuramoyl-L-alanyl-D-glutamyl-meso-2,6-diaminopimeloyl-D-alanyl-D-alanine => Undecaprenyl-diphospho-N-acetylmuramoyl-L-alanyl-D-glutamyl-meso-2,6-diaminopimeloyl-D-alanyl-D-alanine + UMP | cytosol | 2.7.8.13 | WP_019107358.1 | -
UDP-N-acetylglucosamine-N-acetylmuramyl-(pentapeptide)pyrophosphoryl-undecaprenol N-acetylglucosamine transferase | UDP-N-acetyl-D-glucosamine + Undecaprenyl-diphospho-N-acetylmuramoyl-L-alanyl-D-glutamyl-meso-2,6-diaminopimeloyl-D-alanyl-D-alanine => H+ + Undecaprenyl-diphospho-N-acetylmuramoyl-(N-acetylglucosamine)-L-ala-D-glu-meso-2,6-diaminopimeloyl-D-ala-D-ala + UDP | cytosol | 2.4.1.227 | WP_019107355.1 | -
Fatty-acid-CoA thioesterase (tetradecanoate) | H2O + Tetradecanoyl-CoA (n-C14:0CoA) => Coenzyme A + H+ + Tetradecanoate (n-C14:0) | cytosol | 3.1.2.2 | - | -
Fatty-acid-CoA thioesterase (octadecanoate) | H2O + Stearoyl-CoA (n-C18:0CoA) => Coenzyme A + H+ + Octadecanoate (n-C18:0) | cytosol | 3.1.2.2 | - | -
Fatty-acid-CoA ligase (tetradecenoate transport via vectoral Co-A coupling) | ATP [cytosol] + Coenzyme A [cytosol] + H+ [periplasm] + Tetradecenoate (n-C14:1) [periplasm] => AMP [cytosol] + H+ [cytosol] + Diphosphate [cytosol] + Tetradecenoyl-CoA (n-C14:1CoA) [cytosol] | several | - | - | -
Fatty-acid-CoA thioesterase (tetradecenoate) | H2O + Tetradecenoyl-CoA (n-C14:1CoA) => Coenzyme A + H+ + Tetradecenoate (n-C14:1) | cytosol | - | - | -
Fatty-acid-CoA ligase (hexadecanoate transport via vectoral Co-A coupling) | ATP [cytosol] + Coenzyme A [cytosol] + H+ [periplasm] + Hexadecanoate (n-C16:0) [periplasm] => AMP [cytosol] + H+ [cytosol] + Palmitoyl-CoA (n-C16:0CoA) [cytosol] + Diphosphate [cytosol] | several | - | - | -
Fatty-acid-CoA ligase (hexadecenoate transport via vectoral Co-A coupling) | ATP [cytosol] + Coenzyme A [cytosol] + H+ [periplasm] + Hexadecenoate (n-C16:1) [periplasm] => AMP [cytosol] + H+ [cytosol] + Hexadecenoyl-CoA (n-C16:1CoA) [cytosol] + Diphosphate [cytosol] | several | - | - | -
Fatty-acid-CoA thioesterase (hexadecenoate) | H2O + Hexadecenoyl-CoA (n-C16:1CoA) => Coenzyme A + H+ + Hexadecenoate (n-C16:1) | cytosol | - | - | -
Fatty-acid-CoA ligase (octadecenoate transport via vectoral Co-A coupling) | ATP [cytosol] + Coenzyme A [cytosol] + H+ [periplasm] + Octadecenoate (n-C18:1) [periplasm] => AMP [cytosol] + H+ [cytosol] + Octadecenoyl-CoA (n-C18:1CoA) [cytosol] + Diphosphate [cytosol] | several | - | - | -
Fatty-acid-CoA thioesterase (octadecenoate) | H2O + Octadecenoyl-CoA (n-C18:1CoA) => Coenzyme A + H+ + Octadecenoate (n-C18:1) | cytosol | - | - | -
Glucosamine-1-phosphate N-acetyltransferase | Acetyl-CoA + D-Glucosamine 1-phosphate => N-Acetyl-D-glucosamine 1-phosphate + Coenzyme A + H+ | cytosol | 2.3.1.157 | WP_019107750.1 | -
UDP-N-acetylglucosamine diphosphorylase | N-Acetyl-D-glucosamine 1-phosphate + H+ + UTP => Diphosphate + UDP-N-acetyl-D-glucosamine | cytosol | 2.7.7.23 | WP_019107750.1 | -
UDP-N-acetylglucosamine 1-carboxyvinyltransferase | Phosphoenolpyruvate + UDP-N-acetyl-D-glucosamine => Phosphate + UDP-N-acetyl-3-O-(1-carboxyvinyl)-D-glucosamine | cytosol | 2.5.1.7 | WP_019108307.1 | -
UDP-N-acetylenolpyruvoylglucosamine reductase | H+ + Nicotinamide adenine dinucleotide phosphate - reduced + UDP-N-acetyl-3-O-(1-carboxyvinyl)-D-glucosamine => Nicotinamide adenine dinucleotide phosphate + UDP-N-acetylmuramate | cytosol | 1.3.1.98 | WP_019108541.1 | -
UDP-N-acetylmuramoyl-L-alanine synthetase | L-Alanine + ATP + UDP-N-acetylmuramate => ADP + H+ + Phosphate + UDP-N-acetylmuramoyl-L-alanine | cytosol | 6.3.2.8 | WP_019107079.1 | -
UDP-N-acetylmuramoyl-L-alanyl-D-glutamate synthetase | ATP + D-Glutamate + UDP-N-acetylmuramoyl-L-alanine => ADP + H+ + Phosphate + UDP-N-acetylmuramoyl-L-alanyl-D-glutamate | cytosol | 6.3.2.9 | WP_019107357.1 | -
UDP-N-acetylmuramoyl-L-alanyl-D-glutamyl-meso-2,6-diaminopimelate synthetase | Meso-2,6-Diaminoheptanedioate + ATP + UDP-N-acetylmuramoyl-L-alanyl-D-glutamate => ADP + H+ + Phosphate + UDP-N-acetylmuramoyl-L-alanyl-D-gamma-glutamyl-meso-2,6-diaminopimelate | cytosol | 6.3.2.13 | WP_019107125.1 | -
Glutamine-fructose-6-phosphate transaminase | D-Fructose 6-phosphate + L-Glutamine => D-Glucosamine 6-phosphate + L-Glutamate | cytosol | 2.6.1.16 | WP_019107010.1 | -
Phosphoglucosamine mutase | D-Glucosamine 1-phosphate <=> D-Glucosamine 6-phosphate | cytosol | 5.4.2.10 | WP_019107450.1 | -
Glutamate racemase | D-Glutamate <=> L-Glutamate | cytosol | 5.1.1.3 | WP_019108448.1 | -
Murein D,D-carboxypeptidase (murein5p3p) (periplasm) | H2O + Two linked disacharide pentapeptide and tripeptide murein units (uncrosslinked, middle of chain) => D-Alanine + Two linked disacharide tetrapeptide and tripeptide murein units (uncrosslinked, middle of chain) | extracellular space | 3.4.16.4 | WP_019108221.1 | -
Myo-inositol 1-phosphatase | H2O + 1D-myo-Inositol 1-phosphate => Myo-Inositol + Phosphate | cytosol | 3.1.3.25 | WP_019107436.1 | -
Murein polymerizing transglycosylase | 2 Undecaprenyl-diphospho-N-acetylmuramoyl-(N-acetylglucosamine)-L-ala-D-glu-meso-2,6-diaminopimeloyl-D-ala-D-ala => 2 H+ + Two linked disacharide pentapeptide murein units (uncrosslinked, middle of chain) + 2 Undecaprenyl diphosphate | extracellular space | - | WP_019107573.1 | -
Murein crosslinking transpeptidase 1A:(A2pm->D-ala) (periplasm) | Two linked disacharide pentapeptide murein units (uncrosslinked, middle of chain) => D-Alanine + Two disacharide linked murein units, pentapeptide crosslinked tetrapeptide (A2pm->D-ala) (middle of chain) | extracellular space | - | WP_019107573.1 | -
Murein D,D-carboxypeptidase (murein5px4p) (periplasm) | H2O + Two disacharide linked murein units, pentapeptide crosslinked tetrapeptide (A2pm->D-ala) (middle of chain) => D-Alanine + Two disacharide linked murein units, tetrapeptide corsslinked tetrapeptide (A2pm->D-ala) (middle of chain) | extracellular space | 3.4.16.4 | WP_019108221.1 | -
Murein crosslinking transpeptidase 1B:(A2pm->A2pm) (periplasm) | Two linked disacharide pentapeptide murein units (uncrosslinked, middle of chain) => D-Alanyl-D-alanine + Two disacharide linked murein units, pentapeptide corsslinked tripeptide (A2pm->A2pm) (middle of chain) | extracellular space | - | WP_019107573.1 | -
Murein D,D-carboxypeptidase (murein5p5p) (periplasm) | H2O + Two linked disacharide pentapeptide murein units (uncrosslinked, middle of chain) => D-Alanine + Two linked disacharide pentapeptide and tetrapeptide murein units (uncrosslinked, middle of chain) | extracellular space | 3.4.16.4 | WP_019108221.1 | -
Murein D,D-carboxypeptidase (murein5p4p) (periplasm) | H2O + Two linked disacharide pentapeptide and tetrapeptide murein units (uncrosslinked, middle of chain) => D-Alanine + Two linked disacharide tetrapeptide murein units (uncrosslinked, middle of chain) | extracellular space | 3.4.16.4 | WP_019108221.1 | -
Murein polymerizing transglycosylase 2 (three linked units) | Two linked disacharide pentapeptide murein units (uncrosslinked, middle of chain) + Undecaprenyl-diphospho-N-acetylmuramoyl-(N-acetylglucosamine)-L-ala-D-glu-meso-2,6-diaminopimeloyl-D-ala-D-ala => H+ + Three linked disacharide pentapeptide murein units (uncrosslinked, middle of chain) + Undecaprenyl diphosphate | extracellular space | - | WP_019107573.1 | -
Murein crosslinking transpeptidase 1A:(A2pm->D-ala) (periplasm) | Three linked disacharide pentapeptide murein units (uncrosslinked, middle of chain) => 2 D-Alanine + Three disacharide linked murein units (pentapeptide crosslinked tetrapeptide (A2pm->D-ala) tetrapeptide corsslinked tetrapeptide (A2pm->D-ala)) (middle of chain) | extracellular space | - | WP_019107573.1 | -
Murein D,D-carboxypeptidase (murein5px4px4p) (periplasm) | H2O + Three disacharide linked murein units (pentapeptide crosslinked tetrapeptide (A2pm->D-ala) tetrapeptide corsslinked tetrapeptide (A2pm->D-ala)) (middle of chain) => D-Alanine + Three disacharide linked murein units (tetrapeptide crosslinked tetrapeptide (A2pm->D-ala) & tetrapeptide corsslinked tetrapeptide (A2pm->D-ala)) (middle of chain) | extracellular space | 3.4.16.4 | WP_019108221.1 | -
Undecaprenyl-diphosphatase (periplasm) | H2O + Undecaprenyl diphosphate => H+ + Phosphate + Undecaprenyl phosphate | extracellular space | - | WP_019108284.1 | -
Undecaprenyl-diphosphatase | H2O + Undecaprenyl diphosphate => H+ + Phosphate + Undecaprenyl phosphate | cytosol | - | WP_019108284.1 | -

Genes: WP_019107871.1, WP_019108450.1, WP_019107750.1, WP_019107010.1, WP_019108448.1, WP_019107573.1, WP_019108221.1, WP_019107436.1, WP_019107358.1, WP_019107450.1, WP_019107125.1, WP_019108307.1, WP_019107355.1, WP_019107357.1, WP_019107079.1, WP_019108541.1, WP_019108284.1, WP_019107872.1